Terpenoid backbone biosynthesis in Escherichia coli MP021561 3
Subsystem of AGORA2 Escherichia coli MP021561 3, a genome-scale metabolic model of Escherichia coli MP021561 3, version 2.01. It holds 20 reactions and 16 genes.

- Glyceraldehyde 3-phosphate + H+ + Pyruvate => CO2 + 1-deoxy-D-xylulose 5-phosphate in the cytosol. 1-deoxy-D-xylulose 5-phosphate synthase (EC 4.1.3.37), encoded by 1116137.3.1026.peg. MetaNetX MNXR55306.
- 1-deoxy-D-xylulose 5-phosphate + H+ + NADPH <=> 2-C-methyl-D-erythritol 4-phosphate + NADP+ in the cytosol. 1-deoxy-D-xylulose reductoisomerase, reversible (EC 1.1.1.267), encoded by ECMP0215613_RS03885 or WP_000811923.1. MetaNetX MNXR1818.
- 2-C-methyl-D-erythritol 4-phosphate + CTP + H+ => 4-(cytidine 5-diphospho)-2-C-methyl-D-erythritol + Diphosphate in the cytosol. 2-C-methyl-D-erythritol 4-phosphate cytidylyltransferase (EC 2.7.7.60), encoded by ECMP0215613_RS17015 or WP_001421873.1. MetaNetX MNXR69431.
- 4-(cytidine 5-diphospho)-2-C-methyl-D-erythritol + ATP => 2-phospho-4-(cytidine 5-diphospho)-2-C-methyl-D-erythritol + ADP + H+ in the cytosol. 4-(cytidine 5-diphospho)-2-C-methyl-D-erythritol kinase (EC 2.7.1.148), encoded by ECMP0215613_RS09620. MetaNetX MNXR1102.
- 2-phospho-4-(cytidine 5-diphospho)-2-C-methyl-D-erythritol => 2-C-methyl-D-erythritol 2,4-cyclodiphosphate + CMP in the cytosol. 2-C-methyl-D-erythritol 2,4-cyclodiphosphate synthase (EC 4.6.1.12), encoded by WP_001219242.1 or ECMP0215613_RS17010. MetaNetX MNXR3474.
- 2-C-methyl-D-erythritol 2,4-cyclodiphosphate + NADH => 1-hydroxy-2-methyl-2-(E)-butenyl 4-diphosphate + H2O + NAD+ in the cytosol. 2C-methyl-D-erythritol 2,4 cyclodiphosphate dehydratase (EC 1.17.7.1), encoded by ECMP0215613_RS15955. MetaNetX MNXR55700.
- 1-hydroxy-2-methyl-2-(E)-butenyl 4-diphosphate + H+ + NADH => Dimethylallyl diphosphate + H2O + NAD+ in the cytosol. 1-hydroxy-2-methyl-2-(E)-butenyl 4-diphosphate reductase (dmpp) (EC 1.17.1.2), encoded by WP_001166406.1 or ECMP0215613_RS03150. MetaNetX MNXR68731.
- Aspulvinone E + 2 Dimethylallyl diphosphate <=> Aspulvinone H + 2 Diphosphate in the cytosol. Dimethylallyl-diphosphate:aspulvinone-E dimethylallyltransferase, encoded by ECMP0215613_RS24945.
- 1-hydroxy-2-methyl-2-(E)-butenyl 4-diphosphate + H+ + NADPH <=> Dimethylallyl diphosphate + H2O + NADP+ in the cytosol. 4-hydroxy-3-methylbut-2-enyl diphosphate reductase (NADP), reversible (EC 1.17.1.2), encoded by ECMP0215613_RS03150 or WP_001166406.1. MetaNetX MNXR71767.
- Dimethylallyl diphosphate + Leachianone G <=> Diphosphate + Sophoraflavanone G in the cytosol. dimethylallyl-diphosphate:leachianone-G 2-dimethylallyltransferase, encoded by ECMP0215613_RS25605.
- Dimethylallyl diphosphate + Naringenin <=> Flavaprenin + Diphosphate in the cytosol. dimethylallyl-diphosphate:naringenin 8-dimethylallyltransferase, encoded by ECMP0215613_RS24380.
- 1-hydroxy-2-methyl-2-(E)-butenyl 4-diphosphate + H+ + NADH => H2O + Isopentenyl diphosphate + NAD+ in the cytosol. 1-hydroxy-2-methyl-2-(E)-butenyl 4-diphosphate reductase (ipdp) (EC 1.17.1.2), encoded by ECMP0215613_RS03150 or WP_001166406.1. MetaNetX MNXR55660.
- 2-trans,6-trans,10-trans-geranylgeranyl diphosphate(3-) + Isopentenyl diphosphate => all-trans-Pentaprenyl diphosphate + Diphosphate in the cytosol. geranylgeranyltranstransferase (EC 2.5.1.81), encoded by ECMP0215613_RS20230. MetaNetX MNXR71442.
- Isopentenyl diphosphate + all-trans-Pentaprenyl diphosphate => all-trans-Hexaprenyl diphosphate + Diphosphate in the cytosol. trans-pentaprenyltranstransferase (EC 2.5.1.90), encoded by ECMP0215613_RS20230. MetaNetX MNXR74519.
- all-trans-Hexaprenyl diphosphate + Isopentenyl diphosphate => all-trans-Heptaprenyl diphosphate + Diphosphate in the cytosol. trans-hexaprenyltranstransferase (EC 2.5.1.30), encoded by ECMP0215613_RS20230. MetaNetX MNXR69238.
- all-trans-Heptaprenyl diphosphate + Isopentenyl diphosphate => all-trans-Octaprenyl diphosphate + Diphosphate in the cytosol. all-trans-Heptaprenyltransferase (EC 2.5.1.90), encoded by ECMP0215613_RS20230. MetaNetX MNXR74518.
- Farnesyl diphosphate + 4 Isopentenyl diphosphate => all-trans-Heptaprenyl diphosphate + 4 Diphosphate in the cytosol. prenyl transferase (EC 2.5.1.30), no gene assigned.
- 1-hydroxy-2-methyl-2-(E)-butenyl 4-diphosphate + H+ + NADPH => H2O + Isopentenyl diphosphate + NADP+ in the cytosol. isopentenyl-diphosphateNAD(P)+ oxidoreductase (EC 1.17.1.2), encoded by WP_001166406.1 or ECMP0215613_RS03150. MetaNetX MNXR57060.
- H2O + O2 + Prenyl-L-cysteine => L-cysteine + Hydrogen peroxide + Prenal in the cytosol. S-prenyl-L-cysteine:oxygen oxidoreductase, encoded by WP_001305659.1.
- 4-hydroxybenzoate + all-trans-Nonaprenyl diphosphate; solanesyl diphosphate <=> Nonaprenyl-4-hydroxybenzoate + Diphosphate in the cytosol. solanesyl-diphosphate:4-hydroxybenzoate nonaprenyltransferase, encoded by ECMP0215613_RS24945.